# Rhamnolipid Biosynthesis RL(12:0(3-OH)/12:1(3-OH,5Z)) (PW123720)

Organism: Pseudomonas aeruginosa
Category: Metabolic

## Description
Rhamnolipids (RL) consist of a fatty acyl moiety composed of a 3-(3-hydroxyalkanoyloxy)alkaloid acid (HAA) and a sugar moiety composed of one or two rhamnose sugars. Rhamnolipids function as surfactants and virulence factors and are involved in biofilm formation and cell motility. The rhamnose sugar component is produced via the dTDP-L-rhamnose biosynthetic pathway which forms dTDP-L-rhamnose from glucose 6-phosphate (G6P) in five steps. First, glucose 6-phosphate is converted into glucose 1-phosphate (G1P) via the enzyme phosphoglucomutase (AlgC). Second, glucose 1-phosphate is converted into dTDP-D-glucose via the enzyme glucose-1-phosphate thymidylyltransferase (RmlA). Third, dTDP-D-glucose is converted into dTDP-4-dehydro-6-deoxy-D-glucose via the enzyme dTDP-glucose 4,6-dehydratase (RmlB). Fourth, dTDP-4-dehydro-6-deoxy-D-glucose is converted into dTDP-4-dehydro-L-rhamnose via the enzyme dTDP-4-dehydrorhamnose 3,5-epimerase (RmlC). Fifth, dTDP-4-dehydro-L-rhamnose is converted into dTDP-L-rhamnose via the enzyme dTDP-4-dehydrorhamnose reductase (RmlD). The HAA component is synthesized from 3-hydroxyacyl-[acyl-carrier protein] diverted from fatty acid biosynthesis via the enzyme 3-(3-hydroxydecanoyloxy)decanoate synthase (RhIA). The final step in rhamnolipid biosynthesis is the formation of the glycosidic link between the rhamnose sugar component and the HAA component. This is accomplished by two rhamnosyltransferases (RhlB and RhlC) which catalyze sequential glycosyl transfer reactions to first form mono-rhamnolipids (via RhIB) and then di-rhamnolipids (via RhIC). RHlA, RHlB, and RHlC are associated with the inner membrane.

## Proteins
Phosphomannomutase/phosphoglucomutase (algC, P26276); dTDP-4-dehydrorhamnose 3,5-epimerase (rmlC, Q7AYQ8); dTDP-4-dehydrorhamnose 3,5-epimerase (rmlC, Q9HU21); 3-(3-Hydroxydecanoyloxy)decanoate synthase (rhlA, Q51559); Glucose-1-phosphate thymidylyltransferase; dTDP-glucose 4,6-dehydratase; dTDP-4-dehydrorhamnose reductase; Rhamnosyltransferase chain B; Rhamnosyltransferase 2

## Genes in the diagram
rmlA, rmlB, rmlD, rhlB, rhlC

## Metabolites
(3R)-3-Hydroxyacyl-[acyl-carrier protein] ; [ACP]; [Acyl-carrier protein]; diRL(12:0(3-OH)/12:1(3-OH,5Z)); dTDP-4-dehydro-6-deoxy-D-glucose; dTDP-4-dehydro-β-L-rhamnose; dTDP-D-glucose; dTDP-β-L-rhamnose; Fatty acid; Glucose 1-phosphate; Glucose 6-phosphate; HAA(12:0(3-OH)/12:1(3-OH,5Z)); Hydrogen Ion; Magnesium; monoRL(12:0(3-OH)/12:1(3-OH,5Z)); NAD; NADP; NADPH; Pyrophosphate; Thymidine 5'-triphosphate; Water

## Reactions among these elements
1. 2 (3R)-3-Hydroxyacyl-[acyl-carrier protein]  + Water => HAA(12:0(3-OH)/12:1(3-OH,5Z)) + Hydrogen Ion + 2 [Acyl-carrier protein]; enzyme: Rhamnosyltransferase subunit A (rhlA)
2. Glucose 6-phosphate <=> Glucose 1-phosphate; enzyme: Phosphomannomutase/phosphoglucomutase (algC)
3. Thymidine 5'-triphosphate + Glucose 1-phosphate => dTDP-D-glucose + Pyrophosphate; enzyme: Glucose-1-phosphate thymidylyltransferase
4. dTDP-D-glucose => dTDP-4-dehydro-6-deoxy-D-glucose + Water; enzyme: dTDP-glucose 4,6-dehydratase
5. dTDP-4-dehydro-6-deoxy-D-glucose <=> dTDP-4-dehydro-β-L-rhamnose; enzyme: dTDP-4-dehydrorhamnose 3,5-epimerase (rmlC)
6. dTDP-4-dehydro-β-L-rhamnose + NADPH + Hydrogen Ion => NADP + dTDP-β-L-rhamnose; enzyme: dTDP-4-Dehydrorhamnose reductase, dTDP-4-dehydrorhamnose reductase

## References
PMID 16160828, PMID 10521708, PMID 30919102, PMID 18326581